One subsystem of AGORA2 Streptococcus dysgalactiae subsp equisimilis GGS 124, a genome-scale metabolic model of Streptococcus dysgalactiae subsp equisimilis GGS 124, version 2.01: 11 reactions and 13 genes.

reaction | equation | compartment | EC | gene rule | PMID
aspartate kinase, irreversible | L-aspartate + ATP -> 4-Phospho-L-aspartate + ADP | cytosol | - | 486410.3.275.peg | -
aspartate-semialdehyde dehydrogenase | L-Aspartate 4-semialdehyde + NADP+ + phosphate <-> 4-Phospho-L-aspartate + H+ + NADPH | cytosol | 1.2.1.11 | 486410.3.1003_2.peg | -
choline dehydrogenase | Choline + NAD+ -> betaine aldehyde + H+ + NADH | cytosol | 1.1.1.-, 1.1.1.1 | SDEG_RS00315 or SDEG_RS00320 | -
glycine cleavage complex | S-Aminomethyldihydrolipoylprotein + 5,6,7,8-Tetrahydrofolate -> Dihydrolipolprotein + 5,10-Methylenetetrahydrofolate + Ammonium | cytosol | 2.1.2.10 | SDEG_RS00240 or WP_012766414.1 | -
Glycine Hydroxymethyltransferase, Reversible | L-serine + 5,6,7,8-Tetrahydrofolate <-> Glycine + H2O + 5,10-Methylenetetrahydrofolate | cytosol | 2.1.2.1 | 486410.3.880.peg | -
homoserine dehydrogenase (NADH) | L-homoserine + NAD+ <-> L-Aspartate 4-semialdehyde + H+ + NADH | cytosol | 1.1.1.3 | 486410.3.834.peg | -
homoserine dehydrogenase (NADPH) | L-homoserine + NADP+ <-> L-Aspartate 4-semialdehyde + H+ + NADPH | cytosol | 1.1.1.3 | 486410.3.834.peg | -
homoserine kinase | ATP + L-homoserine -> ADP + H+ + O-phosphonato-L-homoserine(2-) | cytosol | 2.7.1.39 | 486410.3.835_6.peg | -
Threonine Synthase | H2O + O-phosphonato-L-homoserine(2-) -> phosphate + L-threonine | cytosol | 4.2.3.1 | 486410.3.42.peg | -
Phosphoserine Transaminase | 3-phosphonatooxypyruvate(3-) + L-glutamate -> 2-Oxoglutarate + O-Phospho-L-serine | cytosol | 2.6.1.52 | 486410.3.411_2.peg | -
Phosphoserine Phosphatase (L-Serine) | H2O + O-Phospho-L-serine -> phosphate + L-serine | cytosol | 3.1.3.3 | 486410.3.272_4.peg or 486410.3.672_4.peg | -

Subsystem: Glycine, serine, alanine, and threonine metabolism